One subsystem of SRR9206407.asm1 (Gibbons-Lab/2021_microbiome_course_data), a genome-scale metabolic model of an organism or community that the file does not name: 4 reactions and 9 genes.
The model file names no subsystems; reactions are grouped by the subsystem or pathway that their identifiers have in BiGG, VMH, KEGG or MetaCyc, so a group may be only a fragment of its pathway.

1. FRD5, EC 1.3.99.1
   Fumarate + Menaquinol 6 => Menaquinone 6 + Succinate  (cytosol)

2. 2-oxoglutarate synthase (rev), EC 1.2.7.3
   2-Oxoglutarate + Coenzyme A + Oxidized ferredoxin => H+ + CO2 + Reduced ferredoxin + Succinyl-CoA  (cytosol)
   Genes: k141_50_221 and k141_50_222

3. Pyruvate carboxylase, EC 6.4.1.1
   ATP + Bicarbonate + Pyruvate => ADP + H+ + Oxaloacetate + Phosphate  (cytosol)
   Genes: k141_31_47 or k141_54_41 or k141_66_178 or k141_66_179 or (k141_31_47 and k141_66_179)

4. Pyruvate dehydrogenase (dihydrolipoamide dehydrogenase) reversible, EC 1.8.1.4
   Dihydrolipoamide + Nicotinamide adenine dinucleotide => H+ + Lipoamide + Nicotinamide adenine dinucleotide - reduced  (cytosol)
   Genes: k141_24_35 or k141_35_22 or k141_38_26

Genes: k141_50_221, k141_50_222, k141_31_47, k141_54_41, k141_66_178, k141_66_179, k141_24_35, k141_35_22, k141_38_26

Subsystem: TCA cycle